LPlantarum (Anna-cell/mimeco): toxoflavin biosynthesis
Organism: an organism or community that the file does not name
5 reactions and 3 genes.

- 3 H2O + GTP → PPi + 3 H+ + Formate + 2,5-Diamino-6-(5'-phosphoribosylamino)-4-pyrimidineone in the cytosol. GTP 7,8-8,9-dihydrolase (diphosphate-forming) (EC 3.5.4.25), encoded by WP_022638016.1. KEGG R00425; MetaNetX MNXR100455.
- H2O + H+ + 2,5-Diamino-6-(5'-phosphoribosylamino)-4-pyrimidineone → NH3 + 5-Amino-6--5-phosphoribosylaminouracil in the cytosol. 2,5-Diamino-6-hydroxy-4-(5-phosphoribosylamino)-pyrimidine 2-aminohydrolase (EC 3.5.4.26), encoded by WP_013355480.1. KEGG R03459; MetaNetX MNXR97435.
- NADP + 5-Amino-6--5-phosphoribitylaminouracil ⇌ H+ + NADPH + 5-Amino-6--5-phosphoribosylaminouracil in the cytosol. 5-amino-6-(5-phosphoribitylamino)uracil:NADP+ 1'-oxidoreductase (EC 1.1.1.193), encoded by WP_013355480.1. KEGG R03458; MetaNetX MNXR95898.
- H2O + H+ + 2,5-diamino-6-ribitylamino-4(3H)-pyrimidinone 5'-phosphate → NH3 + 5-Amino-6--5-phosphoribitylaminouracil in the cytosol. 2,5-diamino-6-ribitylamino-4(3H)-pyrimidinone 5'-phosphate deaminase (EC 3.5.4.26), encoded by WP_013355480.1. KEGG R09377; MetaNetX MNXR112805.
- H2O + 5-Amino-6--5-phosphoribitylaminouracil → Phosphate + 4--1-D-Ribitylamino-5-aminouracil in the cytosol. pyrimidine phosphatase (EC 3.1.3.104), encoded by WP_022638220.1. KEGG R07280; MetaNetX MNXR96145.